Terpenoid backbone biosynthesis in Ruminococcus bromii
Subsystem of 40518.13 (emmamglass/ProbioticsAndWomensHealth), a genome-scale metabolic model of Ruminococcus bromii. It holds 12 reactions and 8 genes.
The model file names no subsystems; reactions are grouped by the subsystem or pathway that their identifiers have in BiGG, VMH, KEGG or MetaCyc, so a group may be only a fragment of its pathway.
Identifiers like ruj:E5Z56_09340 are KEGG genes, often of other species, which seem to stand in for this genome's matching genes.

1. Cdp-Me Kinase (rxn27525_c), EC 2.7.1.148
   4--cytidine5-diphospho-2-C-methyl-D-erythritol + ATP <=> 2-phospho-4--cytidine5-diphospho-2-C-methyl-D-erythritol + ADP + H+  (cytosol)
   Genes: ruj:E5Z56_09340

2. 2-C-methyl-D-erythritol 2,4-cyclodiphosphate synthase (rxn28646_c), EC 4.6.1.12
   2-C-methyl-D-erythritol2-4-cyclodiphosphate + CMP => 2-phospho-4--cytidine5-diphospho-2-C-methyl-D-erythritol  (cytosol)
   Genes: ruj:E5Z56_08180

3. (E)-4-hydroxy-3-methylbut-2-en-1-yl-diphosphate:oxidized ferredoxin (rxn32619_c), EC 1.17.7.1
   2 H+ + 2-C-methyl-D-erythritol2-4-cyclodiphosphate + 2 Reducedferredoxin <=> 1-Hydroxy-2-methyl-2-butenyl 4-diphosphate + H2O + 2 Oxidizedferredoxin  (cytosol)
   Genes: ruj:E5Z56_11180

4. (E)-4-hydroxy-3-methylbut-2-en-1-yl diphosphate reductase (rxn26481_c), EC 1.17.1.2
   NADH + H+ + 1-Hydroxy-2-methyl-2-butenyl 4-diphosphate => DMAPP + H2O + NAD  (cytosol)
   Genes: tfr:BR63_04245 or mtho:MOTHE_c13140

5. (2E,6E)-farnesyl diphosphate synthetase (rxn38135_c), EC 2.5.1.1
   Isopentenyldiphosphate + DMAPP => PPi + H+ + Geranyldiphosphate  (cytosol)
   Genes: ruj:E5Z56_09175

6. (2E,6E)-farnesyl diphosphate synthase (rxn38104_c), EC 2.5.1.10
   Geranyldiphosphate + Isopentenyldiphosphate => Farnesyldiphosphate + PPi + H+  (cytosol)
   Genes: ruj:E5Z56_09175

7. Trans,Trans-Farnesyl-Diphosphate:Isopentenyl-Diphosphate Farnesyltranstransferase (rxn38099_c), EC 2.5.1.29
   Isopentenyldiphosphate + Farnesyldiphosphate => Geranylgeranyl diphosphate + PPi + H+  (cytosol)
   Genes: ruj:E5Z56_09175

8. (E)-4-hydroxy-3-methylbut-2-en-1-yl diphosphate reductase (rxn19956_c), EC 1.17.1.2
   NADPH + H+ + 1-Hydroxy-2-methyl-2-butenyl 4-diphosphate => Isopentenyldiphosphate + H2O + NADP  (cytosol)
   Genes: tfr:BR63_04245 or mtho:MOTHE_c13140

9. Di-Trans,Poly-Cis-Decaprenyl-Diphosphate:Isopentenyl-Diphosphate (rxn32376_c), EC 2.5.1.31
   trans,trans,cis-Geranylgeranyl diphosphate + 7 Isopentenyldiphosphate => 7 PPi + 7 H+ + Bactoprenyl diphosphate  (cytosol)
   Genes: ruj:E5Z56_11200

10. Isopentenyl Phosphate Kinase (rxn20839_c), EC 2.7.4.-, 2.7.4.26
   ATP + H+ + Isopentenyl phosphate <=> ADP + Isopentenyldiphosphate  (cytosol)

11. 1-Deoxy-D-xylulose-5-phosphate isomeroreductase (rxn19646_c), EC 1.1.1.267
   2-C-methyl-D-erythritol4-phosphate + NADP <=> NADPH + H+ + 1-deoxy-D-xylulose5-phosphate  (cytosol)
   Genes: ruj:E5Z56_11190

12. (R)-Mevalonate:NADP+ oxidoreductase (CoA acylating) (rxn01501_c), EC 1.1.1.34
   Mevalonic acid + 2 NADP + CoA <=> HMG-CoA + 2 NADPH + 2 H+  (cytosol)

Genes: ruj:E5Z56_09340, ruj:E5Z56_08180, ruj:E5Z56_11180, tfr:BR63_04245, mtho:MOTHE_c13140, ruj:E5Z56_09175, ruj:E5Z56_11190, ruj:E5Z56_11200